One subsystem of Path2Models BMID000000142521, a genome-scale metabolic model of Corynebacterium glutamicum (strain ATCC 13032 / DSM 20300 / JCM 1318 / LMG 3730 / NCIMB 10025): 2 reactions and 3 genes.
The model assigns no subsystems; reactions are grouped by the KEGG pathway of their KEGG reaction, so a group may be only a fragment of its pathway. Arrows are two-way because the pipeline did not curate directions.

1. succinyl-CoA:acetoacetate CoA-transferase, EC 2.8.3.5
   acetoacetate + succinyl-CoA(5-) <=> acetoacetyl-CoA(4-) + succinate(2-)  (intracellular)
   Genes: cg2622 or cg2623

2. Acetyl-CoA:acetyl-CoA C-acetyltransferase, EC 2.3.1.16, 2.3.1.9
   CoA + acetoacetyl-CoA(4-) <=> 2 acetyl-CoA(4-)  (intracellular)
   Genes: cg2625

Subsystem: Synthesis and degradation of ketone bodies